One subsystem of 638302.3 (emmamglass/ProbioticsAndWomensHealth), a genome-scale metabolic model of Centipeda flueggei ATCC 43531: 5 reactions and 3 genes.
The model file names no subsystems; reactions are grouped by the subsystem or pathway that their identifiers have in BiGG, VMH, KEGG or MetaCyc, so a group may be only a fragment of its pathway.
Identifiers like hezz:EO776_08395 are KEGG genes, often of other species, which seem to stand in for this genome's matching genes.

reaction | equation | compartment | EC | gene rule | PMID
(S,S)-Butane-2,3-diol:NAD+ oxidoreductase | (S,S)-2,3-Butanediol + NAD ⇌ NADH + H+ + ACTN | cytosol | 1.1.1.76 | hezz:EO776_08395 | -
Acetoin:NAD+ oxidoreductase | ACTN + NAD ⇌ DTYL + NADH + H+ | cytosol | 1.1.1.-, 1.1.1.304, 1.1.1.5 | hezz:EO776_08395 | -
(R)-Malate:NAD+ oxidoreductase (decarboxylating) | D-Malate + NAD ⇌ NADH + CO2 + Pyruvate | cytosol | 1.1.1.83 | selo:AXE86_11670 | -
rxn02527 | Butanal + NADH + H+ ⇌ n-Butanol + NAD | cytosol | 1.1.1.- | cac:CA_C3299 | -
ENZRXN-201-RXN | NADPH + H+ + Butanal ⇌ NADP + n-Butanol | cytosol | 1.1.1.- | cac:CA_C3299 | -

Genes: hezz:EO776_08395, selo:AXE86_11670, cac:CA_C3299

Subsystem: Butanoate metabolism